One subsystem of Achromobacter xylosoxidans GCF_001541435.1 (cristalzucsd/Achromobacter_xylosoxidans), a genome-scale metabolic model of Achromobacter xylosoxidans: 40 reactions and 3 genes.
The model file names no subsystems; reactions are grouped by the subsystem or pathway that their identifiers have in BiGG, VMH, KEGG or MetaCyc, so a group may be only a fragment of its pathway.

1. DsbA protein reoxidation reaction (aerobic)
   Periplasmic protein disulfide isomerase I (reduced) [periplasm] + Ubiquinone-8 [cytoplasm] → Ubiquinol-8 [cytoplasm] + Periplasmic protein disulfide isomerase I (oxidized) [periplasm]
   Genes: I6I48_RS18495 and G_WP_060720855__46__1
   MetaNetX MNXR97791

2. gg4abut transport via diffusion
   Gamma-glutamyl-gamma aminobutyric acid [extracellular] ⇌ Gamma-glutamyl-gamma aminobutyric acid [periplasm]

3. gg4abut transport via diffusion
   Gamma-glutamyl-gamma aminobutyric acid [periplasm] ⇌ Gamma-glutamyl-gamma aminobutyric acid [cytoplasm]

4. acglu transport via diffusion
   N-Acetyl-L-glutamate [extracellular] ⇌ N-Acetyl-L-glutamate [periplasm]

5. acglu transport via diffusion
   N-Acetyl-L-glutamate [periplasm] ⇌ N-Acetyl-L-glutamate [cytoplasm]

6. glu__D transport via diffusion
   D-Glutamate [extracellular] ⇌ D-Glutamate [periplasm]

7. glu__D transport via diffusion
   D-Glutamate [periplasm] ⇌ D-Glutamate [cytoplasm]

8. Hydroxylamine transport via diffusion
   Hydroxylamine [extracellular] → Hydroxylamine [periplasm]

9. Hydroxylamine transport via diffusion
   Hydroxylamine [periplasm] → Hydroxylamine [cytoplasm]

10. Dipeptide transport via ABC system gly asp
   ATP [cytoplasm] + H2O [cytoplasm] + Gly asp L [extracellular] → H+ [cytoplasm] + ADP [cytoplasm] + Phosphate [cytoplasm] + Gly asp L [periplasm]

11. Dipeptide transport via diffusion
   Gly asp L [periplasm] → Gly asp L [cytoplasm]

12. Dipeptide transport via ABC system gly glu
   ATP [cytoplasm] + H2O [cytoplasm] + Gly glu L [extracellular] → H+ [cytoplasm] + ADP [cytoplasm] + Phosphate [cytoplasm] + Gly glu L [periplasm]

13. Dipeptide transport via diffusion
   Gly glu L [periplasm] → Gly glu L [cytoplasm]

14. Dipeptide transport via ABC system ala gly
   ATP [cytoplasm] + H2O [cytoplasm] + L alanylglycine [extracellular] → H+ [cytoplasm] + ADP [cytoplasm] + Phosphate [cytoplasm] + L alanylglycine [periplasm]

15. L_alagly transport via diffusion
   L alanylglycine [periplasm] → L alanylglycine [cytoplasm]

16. Dipeptide transport via ABC system gly pro L
   ATP [cytoplasm] + H2O [cytoplasm] + Gly pro L [extracellular] → H+ [cytoplasm] + ADP [cytoplasm] + Phosphate [cytoplasm] + Gly pro L [periplasm]

17. gly_pro__L transport via diffusion
   Gly pro L [periplasm] → Gly pro L [cytoplasm]

18. Dipeptide transport via ABC system ala asp
   ATP [cytoplasm] + H2O [cytoplasm] + Ala L asp L [extracellular] → H+ [cytoplasm] + ADP [cytoplasm] + Phosphate [cytoplasm] + Ala L asp L [periplasm]

19. ala_L_asp__L transport via diffusion
   Ala L asp L [periplasm] → Ala L asp L [cytoplasm]

20. Dipeptide transport via ABC system ala gln
   ATP [cytoplasm] + H2O [cytoplasm] + Ala Gln [extracellular] → H+ [cytoplasm] + ADP [cytoplasm] + Phosphate [cytoplasm] + Ala Gln [periplasm]

21. ala_L_gln__L transport via diffusion
   Ala Gln [periplasm] → Ala Gln [cytoplasm]

22. Dipeptide transport via ABC system ala glu
   ATP [cytoplasm] + H2O [cytoplasm] + Ala L glu L [extracellular] → H+ [cytoplasm] + ADP [cytoplasm] + Phosphate [cytoplasm] + Ala L glu L [periplasm]

23. ala_L_glu__L transport via diffusion
   Ala L glu L [periplasm] → Ala L glu L [cytoplasm]

24. Dipeptide transport via ABC system ala his
   ATP [cytoplasm] + H2O [cytoplasm] + Ala His [extracellular] → H+ [cytoplasm] + ADP [cytoplasm] + Phosphate [cytoplasm] + Ala His [periplasm]

25. ala_L_his__L transport via diffusion
   Ala His [periplasm] → Ala His [cytoplasm]

26. Dipeptide transport via ABC system ala leu
   ATP [cytoplasm] + H2O [cytoplasm] + Ala Leu [extracellular] → H+ [cytoplasm] + ADP [cytoplasm] + Phosphate [cytoplasm] + Ala Leu [periplasm]

27. ala_L_leu__L transport via diffusion
   Ala Leu [periplasm] → Ala Leu [cytoplasm]

28. Dipeptide transport via ABC system ala thr
   ATP [cytoplasm] + H2O [cytoplasm] + Ala L Thr L [extracellular] → H+ [cytoplasm] + ADP [cytoplasm] + Phosphate [cytoplasm] + Ala L Thr L [periplasm]

29. ala_L_Thr__L transport via diffusion
   Ala L Thr L [periplasm] → Ala L Thr L [cytoplasm]

30. Dipeptide transport via ABC system gly asn
   ATP [cytoplasm] + H2O [cytoplasm] + Gly asn L [extracellular] → H+ [cytoplasm] + ADP [cytoplasm] + Phosphate [cytoplasm] + Gly asn L [periplasm]

31. gly_asn__L transport via diffusion
   Gly asn L [periplasm] → Gly asn L [cytoplasm]

32. Dipeptide transport via ABC system gly gln
   ATP [cytoplasm] + H2O [cytoplasm] + Gly Gln [extracellular] → H+ [cytoplasm] + ADP [cytoplasm] + Phosphate [cytoplasm] + Gly Gln [periplasm]

33. gly_gln__L transport via diffusion
   Gly Gln [periplasm] → Gly Gln [cytoplasm]

34. Dipeptide transport via ABC system gly met
   ATP [cytoplasm] + H2O [cytoplasm] + Gly Met [extracellular] → H+ [cytoplasm] + ADP [cytoplasm] + Phosphate [cytoplasm] + Gly Met [periplasm]

35. gly_met__L transport via diffusion
   Gly Met [periplasm] → Gly Met [cytoplasm]

36. Dipeptide transport via ABC system met ala
   ATP [cytoplasm] + H2O [cytoplasm] + Met L ala L [extracellular] → H+ [cytoplasm] + ADP [cytoplasm] + Phosphate [cytoplasm] + Met L ala L [periplasm]

37. met_L_ala__L transport via diffusion
   Met L ala L [periplasm] → Met L ala L [cytoplasm]

38. Ammonia monooxygenase
   2 H+ [cytoplasm] + Ammonium [periplasm] + Ubiquinol-8 [cytoplasm] + O2 [periplasm] → H2O [periplasm] + 3 H+ [periplasm] + Ubiquinone-8 [cytoplasm] + Hydroxylamine [periplasm]
   Genes: G_WP_060720903__46__1

39. Cytochrome bc1 complex III
   2 H+ [cytoplasm] + Ubiquinol-8 [cytoplasm] + 2 oxidized cytochrome c [periplasm] → 4 H+ [periplasm] + Ubiquinone-8 [cytoplasm] + 2 reduced cytochrome c [periplasm]

40. Cytochrome c oxidase terminal oxidase
   4 H+ [cytoplasm] + 0.5 O2 [cytoplasm] + 2 reduced cytochrome c [periplasm] → 2 H+ [periplasm] + H2O [cytoplasm] + 2 oxidized cytochrome c [periplasm]

Genes: I6I48_RS18495, G_WP_060720855__46__1, G_WP_060720903__46__1

Subsystem: Transport